One subsystem of Bacillus subtilis subsp. subtilis str. 168 (cnapy-org/metabolic-pathway-maps), a genome-scale metabolic model of Bacillus subtilis subsp. subtilis str. 168: 207 reactions and 153 genes.

1. Acetylornithine deacetylase, EC 3.5.1.14, 3.5.1.16
   N2-Acetyl-L-ornithine + H2O → Acetate + L Ornithine  (cytosol)
   Genes: thiQ [BSU15350]

2. N6 acetyl LL 2 6 diaminoheptanedioate amidohydrolase
   N6 Acetyl LL 2 6 diaminopimelate + H2O ⇌ LL-2,6-Diaminoheptanedioate + Acetate  (cytosol)
   Genes: dapI [BSU14190]

3. Diaminopimelate epimerase, EC 5.1.1.7
   LL-2,6-Diaminoheptanedioate ⇌ Meso-2,6-Diaminoheptanedioate  (cytosol)
   Genes: dapF [BSU32170]

4. Diaminopimelate decarboxylase, EC 4.1.1.20
   Meso-2,6-Diaminoheptanedioate + H+ → CO2 + L-Lysine  (cytosol)
   Genes: lysA [BSU23380]

5. Lysine 2,3-aminomutase, EC 5.4.3.2
   L-Lysine ⇌ (3S)-3,6-Diaminohexanoate  (cytosol)
   Genes: kamA [BSU19690]

6. Lysine decarboxylase, EC 4.1.1.18
   H+ + L-Lysine → 1,5-Diaminopentane + CO2  (cytosol)
   Genes: yaaO [BSU00270]

7. Cysteine synthase  Selenide
   O-Acetyl-L-serine + Selenide ⇌ Acetate + S-Sulfo-L-cysteine  (cytosol)
   Genes: cysK [BSU00730]

8. Cysteine synthase  Thiosulfate, EC 2.5.1.47, 2.5.1.49, 4.2.99.8
   O-Acetyl-L-serine + Reduced thioredoxin + Thiosulfate ⇌ Acetate + L-Cysteine + H+ + Sulfite + Oxidized thioredoxin  (cytosol)
   Genes: cysK [BSU00730]

9. L amino acid ligase  Gly Cys
   ATP + L-Cysteine + Glycine → ADP + Gly Cys + H+ + Phosphate  (cytosol)
   Genes: bacD [BSU37710]

10. O succinylhomoserine lyase  L cysteine
   L-Cysteine + O-Succinyl-L-homoserine → L Cystathionine + H+ + Succinate  (cytosol)
   Genes: metI [BSU11870]

11. Cystathionine g lyase
   L Cystathionine + H2O → 2-Oxobutanoate + L-Cysteine + Ammonium  (cytosol)
   Genes: mccB [BSU27250]

12. 2-aceto-2-hydroxybutanoate synthase, EC 2.2.1.6
   2-Oxobutanoate + H+ + Pyruvate → (S)-2-Aceto-2-hydroxybutanoate + CO2  (cytosol)
   Genes: alsS [BSU36010] or (ilvB [BSU28310] and ilvH [BSU28300])

13. Ketol-acid reductoisomerase (2-Acetolactate), EC 1.1.1.86
   (S)-2-Aceto-2-hydroxybutanoate + H+ + NADPH ⇌ (R)-2,3-Dihydroxy-3-methylpentanoate + NADP+  (cytosol)
   Genes: ilvC [BSU28290]

14. Dihydroxy-acid dehydratase (2,3-dihydroxy-3-methylpentanoate), EC 4.2.1.9
   (R)-2,3-Dihydroxy-3-methylpentanoate → (S)-3-Methyl-2-oxopentanoate + H2O  (cytosol)
   Genes: ilvD [BSU21870]

15. Isoleucine transaminase, EC 2.6.1.42
   2-Oxoglutarate + L-Isoleucine ⇌ (S)-3-Methyl-2-oxopentanoate + L-Glutamate  (cytosol)
   Genes: ilvE [BSU02390] or ilvK [BSU38550]

16. 4-aminobutyrate transaminase, EC 2.6.1.19
   4-Aminobutanoate + 2-Oxoglutarate ⇌ L-Glutamate + Succinic semialdehyde  (cytosol)
   Genes: gabT [BSU03900]

17. N-acetylglutamate synthase, EC 2.3.1.1
   Acetyl-CoA + L-Glutamate → N-Acetyl-L-glutamate + CoA + H+  (cytosol)
   Genes: argJ [BSU11200]

18. Acetylglutamate kinase, EC 2.7.2.8
   N-Acetyl-L-glutamate + ATP → N-Acetyl-L-glutamyl 5-phosphate + ADP  (cytosol)
   Genes: argB [BSU11210]

19. N-acetyl-g-glutamyl-phosphate reductase, EC 1.2.1.38
   N-Acetyl-L-glutamate 5-semialdehyde + NADP+ + Phosphate ⇌ N-Acetyl-L-glutamyl 5-phosphate + H+ + NADPH  (cytosol)
   Genes: argC [BSU11190]

20. Ornithine transacetylase, EC 2.3.1.35
   N2-Acetyl-L-ornithine + L-Glutamate ⇌ N-Acetyl-L-glutamate + L Ornithine  (cytosol)
   Genes: argJ [BSU11200]

21. Ornithine carbamoyltransferase, EC 2.1.3.3
   Carbamoyl phosphate + L Ornithine ⇌ L-Citrulline + H+ + Phosphate  (cytosol)
   Genes: argF [BSU11250]

22. Argininosuccinate synthase, EC 6.3.4.5
   L-Aspartate + ATP + L-Citrulline ⇌ AMP + N(omega)-(L-Arginino)succinate + H+ + Diphosphate  (cytosol)
   Genes: argG [BSU29450]

23. Argininosuccinate lyase, EC 4.3.2.1
   N(omega)-(L-Arginino)succinate ⇌ L-Arginine + Fumarate  (cytosol)
   Genes: argH [BSU29440]

24. Arginine decarboxylase, EC 4.1.1.19
   L-Arginine + H+ → Agmatine + CO2  (cytosol)
   Genes: speA [BSU14630]

25. Agmatinase, EC 3.5.3.11
   Agmatine + H2O → Putrescine + Urea  (cytosol)
   Genes: speB [BSU37490]

26. Spermidine synthase, EC 2.5.1.16
   S-Adenosylmethioninamine + Putrescine → 5-Methylthioadenosine + H+ + Spermidine  (cytosol)
   Genes: speE [BSU37500]

27. Methylthioadenosine nucleosidase, EC 3.2.2.16, 3.2.2.9
   5-Methylthioadenosine + H2O → 5-Methylthio-D-ribose + Adenine  (cytosol)
   Genes: mtnN [BSU27270]

28. 5-methylthioribose kinase, EC 2.7.1.100
   5-Methylthio-D-ribose + ATP → 5-Methylthio-5-deoxy-D-ribose 1-phosphate + ADP + H+  (cytosol)
   Genes: mtnK [BSU13560]

29. 5-methylthioribose-1-phosphate isomerase, EC 5.3.1.23
   5-Methylthio-5-deoxy-D-ribose 1-phosphate ⇌ 5-Methylthio-5-deoxy-D-ribulose 1-phosphate  (cytosol)
   Genes: mtnA [BSU13550]

30. 5-Methylthio-5-deoxy-D-ribulose 1-phosphate dehydratase, EC 4.2.1.109
   5-Methylthio-5-deoxy-D-ribulose 1-phosphate → 2,3-diketo-5-methylthio-1-phosphopentane + H2O  (cytosol)
   Genes: mtnB [BSU13610]

31. 2 3 diketo 5 methylthiopentyl 1 phosphate enolase, EC 3.1.3.77, 5.3.2.5
   2,3-diketo-5-methylthio-1-phosphopentane ⇌ 2 hydroxy 3 keto 5 methylthiopentenyl 1 phosphate + H+  (cytosol)
   Genes: mtnW [BSU13590]

32. 2 hydroxy 3 keto 5 methylthiopentenyl 1 phosphate phophatase
   2 hydroxy 3 keto 5 methylthiopentenyl 1 phosphate + H2O → 1 2 dihydroxy 3 keto 5 methylthiopentene + H+ + Phosphate  (cytosol)
   Genes: mtnX [BSU13600]

33. 1 2 dihydroxy 3 keto 5 methylthiopentene dioxygenase  2 keto 4 methylthiobutyrate
   1 2 dihydroxy 3 keto 5 methylthiopentene + O2 → 2-keto-4-methylthiobutyrate + Formate  (cytosol)
   Genes: mtnD [BSU13620]

34. 2 keto 4 methylthiobutyrate transamination
   2-keto-4-methylthiobutyrate + L-Aspartate → L-Methionine + Oxaloacetate  (cytosol)
   Genes: mtnE [BSU13580]

35. L amino acid ligase  Gly Met
   ATP + Glycine + L-Methionine → ADP + Gly Met + H+ + Phosphate  (cytosol)
   Genes: bacD [BSU37710]

36. L amino acid ligase  Ala Met
   L-Alanine + ATP + L-Methionine → ADP + Ala Met + H+ + Phosphate  (cytosol)
   Genes: bacD [BSU37710]

37. L amino acid ligase  Ser Met
   ATP + L-Methionine + L-Serine → ADP + H+ + Phosphate + Ser Met  (cytosol)
   Genes: bacD [BSU37710]

38. L amino acid ligase  Thr Met
   ATP + L-Methionine + L-Threonine → ADP + H+ + Phosphate + Thr Met  (cytosol)
   Genes: bacD [BSU37710]

39. L amino acid ligase  met met
   ATP + 2 L-Methionine → ADP + H+ + Met Met + Phosphate  (cytosol)
   Genes: bacD [BSU37710]

40. L amino acid ligase  met phe
   ATP + L-Methionine + L-Phenylalanine → ADP + H+ + Met Phe + Phosphate  (cytosol)
   Genes: bacD [BSU37710]

41. L amino acid ligase  Met Tyr
   ATP + L-Methionine + L-Tyrosine → ADP + H+ + Met Tyr + Phosphate  (cytosol)
   Genes: bacD [BSU37710]

42. L amino acid ligase  met his
   ATP + L-Histidine + L-Methionine → ADP + H+ + Met His + Phosphate  (cytosol)
   Genes: bacD [BSU37710]

43. Methionine adenosyltransferase, EC 2.5.1.6
   ATP + H2O + L-Methionine → S-Adenosyl-L-methionine + Phosphate + Diphosphate  (cytosol)
   Genes: metK [BSU30550]

44. Adenosylmethionine decarboxylase, EC 4.1.1.50
   S-Adenosyl-L-methionine + H+ ⇌ S-Adenosylmethioninamine + CO2  (cytosol)
   Genes: speD [BSU29010]

45. Spermine synthase, EC 2.5.1.16, 2.5.1.22
   S-Adenosylmethioninamine + Spermidine → 5-Methylthioadenosine + H+ + Spermine  (cytosol)
   Genes: speE [BSU37500]

46. Spermidine acetyltransferase  spermine
   2 Acetyl-CoA + Spermine → 2 CoA + N1 N12 Diacetylspermine + 2 H+  (cytosol)
   Genes: bltD [BSU26600]

47. Cytosine 5 methyltransferase, EC 2.1.1.37
   S-Adenosyl-L-methionine + Cytosine ⇌ 5-Methylcytosine + S-Adenosyl-L-homocysteine + H+  (cytosol)
   Genes: mtbP [BSU20250]

48. L methionine R oxide  H2O2
   Hydrogen peroxide + L-Methionine → H2O + L methionine R oxide  (cytosol)
   Genes: msrB [BSU21680]

49. L methionine R oxide reductase  trdrd
   L methionine R oxide + Reduced thioredoxin → H2O + L-Methionine + Oxidized thioredoxin  (cytosol)
   Genes: msrB [BSU21680]

50. L methionine S oxide reductase  H2O2
   Hydrogen peroxide + L-Methionine → H2O + L Methionine S oxide  (cytosol)
   Genes: msrA [BSU21690]

51. L methionine S oxide reductase  trdrd, EC 1.8.4.13, 1.8.4.14
   L Methionine S oxide + Reduced thioredoxin → H2O + L-Methionine + Oxidized thioredoxin  (cytosol)
   Genes: msrA [BSU21690]

52. Aspartate transaminase, EC 2.6.1.1
   2-Oxoglutarate + L-Aspartate ⇌ L-Glutamate + Oxaloacetate  (cytosol)
   Genes: aspB [BSU22370]

53. Acetylornithine transaminase, EC 2.6.1.11
   N2-Acetyl-L-ornithine + 2-Oxoglutarate ⇌ N-Acetyl-L-glutamate 5-semialdehyde + L-Glutamate  (cytosol)
   Genes: argD [BSU11220]

54. L-alanine transaminase, EC 2.6.1.2
   2-Oxoglutarate + L-Alanine ⇌ L-Glutamate + Pyruvate  (cytosol)
   Genes: yugH [BSU31400]

55. Acetyl L L diaminopimelate aminotransferase
   N Acetyl L 2 amino 6 oxopimelate + L-Glutamate → N6 Acetyl LL 2 6 diaminopimelate + 2-Oxoglutarate  (cytosol)
   Genes: dapX [BSU14000]

56. Glutamate synthase (NADPH), EC 1.4.1.13
   2-Oxoglutarate + L-Glutamine + H+ + NADPH → 2 L-Glutamate + NADP+  (cytosol)
   Genes: gltA [BSU18450] and gltB [BSU18440]

57. Glutamine synthetase, EC 6.3.1.2
   ATP + L-Glutamate + Ammonium → ADP + L-Glutamine + H+ + Phosphate  (cytosol)
   Genes: glnA [BSU17460]

58. Anthranilate synthase, EC 4.1.3.27
   Chorismate + L-Glutamine → Anthranilate + L-Glutamate + H+ + Pyruvate  (cytosol)
   Genes: pabA [BSU00750] and trpE [BSU22680]

59. Anthranilate phosphoribosyltransferase, EC 2.4.2.18
   Anthranilate + 5-Phospho-alpha-D-ribose 1-diphosphate → Diphosphate + N-(5-Phospho-D-ribosyl)anthranilate  (cytosol)
   Genes: trpD [BSU22670]

60. Phosphoribosylanthranilate isomerase (irreversible), EC 5.3.1.24
   N-(5-Phospho-D-ribosyl)anthranilate ⇌ 1-(2-Carboxyphenylamino)-1-deoxy-D-ribulose 5-phosphate  (cytosol)
   Genes: trpF [BSU22650]

61. Indole-3-glycerol-phosphate synthase, EC 4.1.1.48
   1-(2-Carboxyphenylamino)-1-deoxy-D-ribulose 5-phosphate + H+ → C'-(3-Indolyl)-glycerol 3-phosphate + CO2 + H2O  (cytosol)
   Genes: trpC [BSU22660]

62. Tryptophan synthase (indoleglycerol phosphate), EC 4.2.1.20
   C'-(3-Indolyl)-glycerol 3-phosphate + L-Serine → Glyceraldehyde 3-phosphate + H2O + L-Tryptophan  (cytosol)
   Genes: trpB [BSU22640] and trpA [BSU22630]

63. L amino acid ligase  ala trp
   L-Alanine + ATP + L-Tryptophan → ADP + Ala Trp + H+ + Phosphate  (cytosol)
   Genes: bacD [BSU37710]

64. L amino acid ligase  ser trp
   ATP + L-Serine + L-Tryptophan → ADP + H+ + Phosphate + Ser Trp  (cytosol)
   Genes: bacD [BSU37710]

65. Glutamate 5-kinase, EC 2.7.2.11
   ATP + L-Glutamate → ADP + L-Glutamate 5-phosphate  (cytosol)
   Genes: proB [BSU13120] or proJ [BSU18470]

66. Glutamate-5-semialdehyde dehydrogenase, EC 1.2.1.41
   L-Glutamate 5-phosphate + H+ + NADPH → L-Glutamate 5-semialdehyde + NADP+ + Phosphate  (cytosol)
   Genes: proA [BSU13130]

67. L-glutamate 5-semialdehyde dehydratase (spontaneous)
   L-Glutamate 5-semialdehyde ⇌ 1-Pyrroline-5-carboxylate + H2O + H+  (cytosol)

68. 1-pyrroline-5-carboxylate dehydrogenase, EC 1.2.1.88, 1.5.1.12
   1-Pyrroline-5-carboxylate + 2 H2O + NAD+ → L-Glutamate + H+ + NADH  (cytosol)
   Genes: rocA [BSU37780]

69. Glutamate dehydrogenase  NAD, EC 1.4.1.2, 1.4.1.3, 1.4.1.4
   L-Glutamate + H2O + NAD+ → 2-Oxoglutarate + H+ + NADH + Ammonium  (cytosol)
   Genes: gudB [BSU22960] or rocG [BSU37790]

70. Histidinol phosphate transaminase, EC 2.6.1.9
   L-Glutamate + 3-(Imidazol-4-yl)-2-oxopropyl phosphate ⇌ 2-Oxoglutarate + H+ + L-Histidinol phosphate  (cytosol)
   Genes: hisH [BSU34890] or hisC [BSU22620]

71. Leucine transaminase, EC 2.6.1.42, 2.6.1.6, 2.6.1.67
   2-Oxoglutarate + L-Leucine ⇌ 4-Methyl-2-oxopentanoate + L-Glutamate  (cytosol)
   Genes: ilvK [BSU38550] or ilvE [BSU02390]

72. L leucine dehydrogenase, EC 1.4.1.9
   H2O + L-Leucine + NAD+ ⇌ 4-Methyl-2-oxopentanoate + H+ + NADH + Ammonium  (cytosol)
   Genes: bcd [BSU24080]

73. Glutamate racemase, EC 5.1.1.3
   D-Glutamate ⇌ L-Glutamate  (cytosol)
   Genes: murI [BSU26810] or rcmE [BSU28390]

74. Phenylalanine transaminase, EC 2.6.1.1, 2.6.1.5, 2.6.1.57
   2-Oxoglutarate + L-Phenylalanine ⇌ L-Glutamate + Phenylpyruvate  (cytosol)
   Genes: hisC [BSU22620] or hisH [BSU34890]

75. Phosphoserine transaminase, EC 2.6.1.52
   3-Phosphohydroxypyruvate + L-Glutamate ⇌ 2-Oxoglutarate + O-Phospho-L-serine  (cytosol)
   Genes: serC [BSU10020]

76. Ornithine transaminase, EC 2.6.1.13
   2-Oxoglutarate + L Ornithine → L-Glutamate 5-semialdehyde + L-Glutamate  (cytosol)
   Genes: rocD [BSU40340]

77. Tyrosine transaminase, EC 2.6.1.1, 2.6.1.5, 2.6.1.57
   2-Oxoglutarate + L-Tyrosine ⇌ 3-(4-Hydroxyphenyl)pyruvate + L-Glutamate  (cytosol)
   Genes: hisC [BSU22620] or hisH [BSU34890]

78. Valine transaminase, EC 2.6.1.42, 2.6.1.6
   2-Oxoglutarate + L-Valine ⇌ 3-Methyl-2-oxobutanoate + L-Glutamate  (cytosol)
   Genes: ilvK [BSU38550] or ilvE [BSU02390]

79. 2-isopropylmalate synthase, EC 2.3.3.13
   3-Methyl-2-oxobutanoate + Acetyl-CoA + H2O → 3-Carboxy-3-hydroxy-4-methylpentanoate + CoA + H+  (cytosol)
   Genes: leuA [BSU28280]

80. 2-isopropylmalate hydratase, EC 4.2.1.33
   2-Isopropylmaleate + H2O ⇌ 3-Carboxy-3-hydroxy-4-methylpentanoate  (cytosol)
   Genes: leuC [BSU28260] and leuD [BSU28250]

81. Valine dehydrogenase, EC 1.4.1.23, 1.4.1.9
   H2O + NAD+ + L-Valine ⇌ 3-Methyl-2-oxobutanoate + H+ + NADH + Ammonium  (cytosol)
   Genes: bcd [BSU24080]

82. Phosphoserine phosphatase (L-serine), EC 3.1.3.3
   H2O + O-Phospho-L-serine → Phosphate + L-Serine  (cytosol)
   Genes: rsbX [BSU04740]

83. Cystathionine b synthase
   L-Homocysteine + L-Serine → L Cystathionine + H2O  (cytosol)
   Genes: mccA [BSU27260]

84. Cystathionine b lyase
   L Cystathionine + H2O → L-Homocysteine + Ammonium + Pyruvate  (cytosol)
   Genes: metC [BSU11880]

85. Methionine synthase, EC 2.1.1.13
   5-Methyltetrahydrofolate + L-Homocysteine → H+ + L-Methionine + 5,6,7,8-Tetrahydrofolate  (cytosol)
   Genes: metE [BSU13180]

86. Glycine hydroxymethyltransferase, reversible, EC 2.1.2.1
   L-Serine + 5,6,7,8-Tetrahydrofolate ⇌ Glycine + H2O + 5,10-Methylenetetrahydrofolate  (cytosol)
   Genes: glyA [BSU36900]

87. Glycine C-acetyltransferase, EC 2.3.1.29, 2.3.1.37
   Acetyl-CoA + Glycine ⇌ L-2-Amino-3-oxobutanoate + CoA  (cytosol)
   Genes: kbl [BSU17000]

88. Glycine oxidase, EC 1.4.3.19, 1.4.3.3
   Glycine + H2O + O2 → Glyoxylate + Hydrogen peroxide + Ammonium  (cytosol)
   Genes: thiO [BSU11670]

89. L amino acid ligase  L glycine L glycine
   ATP + 2 Glycine → ADP + Glycylglycine + H+ + Phosphate  (cytosol)
   Genes: bacD [BSU37710]

90. L amino acid ligase  Gly Leu
   ATP + Glycine + L-Leucine → ADP + Gly Leu + H+ + Phosphate  (cytosol)
   Genes: bacD [BSU37710]

91. L amino acid ligase  L alanylglycine
   L-Alanine + ATP + Glycine → L alanylglycine + ADP + H+ + Phosphate  (cytosol)
   Genes: bacD [BSU37710]

92. L amino acid ligase  gly phe
   ATP + Glycine + L-Phenylalanine → ADP + Gly Phe + H+ + Phosphate  (cytosol)
   Genes: bacD [BSU37710]

93. L amino acid ligase  gly tyr
   ATP + Glycine + L-Tyrosine → ADP + Gly Try + H+ + Phosphate  (cytosol)
   Genes: bacD [BSU37710]

94. L amino acid ligase  L serylglycine
   ATP + Glycine + L-Serine → L Serylglycine + ADP + H+ + Phosphate  (cytosol)
   Genes: bacD [BSU37710]

95. L amino acid ligase  gly gln
   ATP + L-Glutamine + Glycine → ADP + Gly Gln + H+ + Phosphate  (cytosol)
   Genes: bacD [BSU37710]

96. L amino acid ligase  thr gly
   ATP + Glycine + L-Threonine → Thr Gly + ADP + H+ + Phosphate  (cytosol)
   Genes: bacD [BSU37710]

97. Acetolactate synthase, EC 2.2.1.6
   H+ + 2 Pyruvate → (S)-2-Acetolactate + CO2  (cytosol)
   Genes: (ilvB [BSU28310] and ilvH [BSU28300]) or alsS [BSU36010]

98. Ketol-acid reductoisomerase (2,3-dihydroxy-3-methylbutanoate), EC 1.1.1.383, 1.1.1.86
   (R)-2,3-Dihydroxy-3-methylbutanoate + NADP+ ⇌ (S)-2-Acetolactate + H+ + NADPH  (cytosol)
   Genes: ilvC [BSU28290]

99. Dihydrodipicolinate synthase
   L-Aspartate 4-semialdehyde + Pyruvate → 2,3-Dihydrodipicolinate + 2 H2O + H+  (cytosol)
   Genes: dapA [BSU16770]

100. Dihydrodipicolinate reductase (NADPH), EC 1.3.1.26
   2,3-Dihydrodipicolinate + H+ + NADPH → NADP+ + 2,3,4,5-Tetrahydrodipicolinate  (cytosol)
   Genes: dapB [BSU22490]

101. Tetrahydrodipicolinate acetyltransferase, EC 2.3.1.-, 2.3.1.89
   Acetyl-CoA + H2O + 2,3,4,5-Tetrahydrodipicolinate → N Acetyl L 2 amino 6 oxopimelate + CoA  (cytosol)
   Genes: dapH [BSU14180]

102. L amino acid ligase  Ser Val
   ATP + L-Serine + L-Valine → ADP + H+ + Phosphate + Ser Val  (cytosol)
   Genes: bacD [BSU37710]

103. L amino acid ligase  ser leu
   ATP + L-Leucine + L-Serine → ADP + H+ + Phosphate + Ser Leu  (cytosol)
   Genes: bacD [BSU37710]

104. L amino acid ligase  Ser Ile
   ATP + L-Isoleucine + L-Serine → ADP + H+ + Phosphate + Ser Ile  (cytosol)
   Genes: bacD [BSU37710]

105. L amino acid  ser phe
   ATP + L-Phenylalanine + L-Serine → ADP + H+ + Phosphate + Ser Phe  (cytosol)
   Genes: bacD [BSU37710]

106. L amino acid ligase  Ser Tyr
   ATP + L-Serine + L-Tyrosine → ADP + H+ + Phosphate + Ser Tyr  (cytosol)
   Genes: bacD [BSU37710]

107. L amino acid ligase  ser gln
   ATP + L-Glutamine + L-Serine → ADP + H+ + Phosphate + Ser Gln  (cytosol)
   Genes: bacD [BSU37710]

108. L amino acid ligase  ser his
   ATP + L-Histidine + L-Serine → ADP + H+ + Phosphate + Ser His  (cytosol)
   Genes: bacD [BSU37710]

109. L amino acid ligase  Ser Ala
   L-Alanine + ATP + L-Serine → ADP + H+ + Phosphate + Ser Ala  (cytosol)
   Genes: bacD [BSU37710]

110. L amino acid ligase  Ala Ser
   L-Alanine + ATP + L-Serine → ADP + Ala Ser + H+ + Phosphate  (cytosol)
   Genes: bacD [BSU37710]

111. L amino acid ligase  Ser Ser
   ATP + 2 L-Serine → ADP + H+ + Phosphate + Ser Ser  (cytosol)
   Genes: bacD [BSU37710]

112. Serine O-acetyltransferase, EC 2.3.1.30
   Acetyl-CoA + L-Serine ⇌ O-Acetyl-L-serine + CoA  (cytosol)
   Genes: cysE [BSU00930]

113. Cysteine synthase, EC 2.5.1.47, 2.5.1.65
   O-Acetyl-L-serine + Hydrogen sulfide → Acetate + L-Cysteine  (cytosol)
   Genes: cysK [BSU00730]

114. Tryptophanase  L cysteine, EC 4.4.1.1, 4.4.1.28, 4.4.1.8
   L-Cysteine + H2O → Hydrogen sulfide + H+ + Ammonium + Pyruvate  (cytosol)
   Genes: mccB [BSU27250]

115. O succinylhomoserine lyase  H2S, EC 2.5.1.-, 2.5.1.48
   Hydrogen sulfide + O-Succinyl-L-homoserine → L-Homocysteine + Succinate  (cytosol)
   Genes: metI [BSU11870]

116. O-acetyl-L-serine sulfhydrylase, EC 2.5.1.47
   O-Acetyl-L-serine + Thiosulfate → Acetate + S-Sulfo-L-cysteine  (cytosol)
   Genes: cysK [BSU00730] or metI [BSU11870]

117. L-serine deaminase, EC 4.3.1.15, 4.3.1.17, 4.3.1.19
   L-Serine → Ammonium + Pyruvate  (cytosol)
   Genes: sdaAB [BSU15850] and sdaAA [BSU15860]

118. Histidinol-phosphatase, EC 3.1.3.15
   H2O + L-Histidinol phosphate → L-Histidinol + Phosphate  (cytosol)
   Genes: hisK [BSU29620]

119. Histidinol dehydrogenase, EC 1.1.1.23
   H2O + L-Histidinol + 2 NAD+ → 3 H+ + L-Histidine + 2 NADH  (cytosol)
   Genes: hisD [BSU34910]

120. Histidase r, EC 4.3.1.3
   L-Histidine ⇌ Ammonium + Urocanate  (cytosol)
   Genes: hutH [BSU39350]

121. Urocanase, EC 4.2.1.49
   H2O + Urocanate → 4-Imidazolone-5-propanoate  (cytosol)
   Genes: hutU [BSU39360]

122. Imidazolonepropionase, EC 3.5.2, 3.5.2.7
   4-Imidazolone-5-propanoate + H2O → N-Formimidoyl-L-glutamate  (cytosol)
   Genes: hutI [BSU39370]

123. Formimidoylglutamase, EC 3.5.3.8
   N-Formimidoyl-L-glutamate + H2O → Formamide + L-Glutamate  (cytosol)
   Genes: hutG [BSU39380]

124. L amino acid ligase  ala his
   L-Alanine + ATP + L-Histidine → ADP + Ala His + H+ + Phosphate  (cytosol)
   Genes: bacD [BSU37710]

125. Pyrroline-5-carboxylate reductase, EC 1.5.1.2
   1-Pyrroline-5-carboxylate + 2 H+ + NADPH → NADP+ + L-Proline  (cytosol)
   Genes: proH [BSU18480] or proCC [BSU12910] or proI [BSU23800]

126. Proline oxidase  L proline  NAD, EC 1.5.1.2, 1.5.99.8
   NAD+ + L-Proline → 1-Pyrroline-5-carboxylate + 2 H+ + NADH  (cytosol)
   Genes: putB [BSU03200]

127. Asparagine synthase (glutamine-hydrolysing), EC 6.3.5.4
   L-Aspartate + ATP + L-Glutamine + H2O → AMP + L-Asparagine + L-Glutamate + H+ + Diphosphate  (cytosol)
   Genes: asnO [BSU10790] or asnB [BSU30540] or asnH [BSU39920]

128. L-asparaginase, EC 3.5.1.1, 3.5.1.38, 3.5.5.4
   L-Asparagine + H2O → L-Aspartate + Ammonium  (cytosol)
   Genes: ansA [BSU23580]

129. Aspartate kinase, EC 2.7.2.4
   L-Aspartate + ATP ⇌ 4-Phospho-L-aspartate + ADP  (cytosol)
   Genes: lysCA [BSU28470] or dapG [BSU16760] or thrD [BSU03790]

130. Aspartate-semialdehyde dehydrogenase, EC 1.2.1.11
   L-Aspartate 4-semialdehyde + NADP+ + Phosphate ⇌ 4-Phospho-L-aspartate + H+ + NADPH  (cytosol)
   Genes: asd [BSU16750]

131. L-aspartase, EC 4.3.1.1
   L-Aspartate → Fumarate + Ammonium  (cytosol)
   Genes: ansB [BSU23570]

132. L amino acid ligase  ala asn
   L-Alanine + L-Asparagine + ATP → ADP + Ala Asn + H+ + Phosphate  (cytosol)
   Genes: bacD [BSU37710]

133. Carbamoyl-phosphate synthase (glutamine-hydrolysing), EC 6.3.5.5
   2 ATP + L-Glutamine + H2O + Bicarbonate → 2 ADP + Carbamoyl phosphate + L-Glutamate + 2 H+ + Phosphate  (cytosol)
   Genes: (carA [BSU11230] and carB [BSU11240]) or (pyrAA [BSU15510] and pyrAB [BSU15520])

134. Glutamine-fructose-6-phosphate transaminase, EC 2.6.1.16
   D-Fructose 6-phosphate + L-Glutamine → D-Glucosamine 6-phosphate + L-Glutamate  (cytosol)
   Genes: glmS [BSU01780]

135. Glutaminase, EC 1.4.1.13, 1.4.7.1, 3.5.1.2
   L-Glutamine + H2O → L-Glutamate + Ammonium  (cytosol)
   Genes: glsA [BSU02430] or glsB [BSU14830]

136. Imidazole glycerol 3 phosphate synthase, EC 2.4.2.-, 4.1.3.-, 4.3.2.
   L-Glutamine + 5-[(5-phospho-1-deoxyribulos-1-ylamino)methylideneamino]-1-(5-phosphoribosyl)imidazole-4-carboxamide → 5-Amino-1-(5-Phospho-D-ribosyl)imidazole-4-carboxamide + D-erythro-1-(Imidazol-4-yl)glycerol 3-phosphate + L-Glutamate + 2 H+  (cytosol)
   Genes: hisF [BSU34870]

137. Imidazoleglycerol phosphate dehydratase, EC 4.2.1.19
   D-erythro-1-(Imidazol-4-yl)glycerol 3-phosphate + H+ → H2O + 3-(Imidazol-4-yl)-2-oxopropyl phosphate  (cytosol)
   Genes: hisB [BSU34900]

138. L amino acid ligase  ala gln, EC 6.3.2.28
   L-Alanine + ATP + L-Glutamine → ADP + Ala Gln + H+ + Phosphate  (cytosol)
   Genes: bacD [BSU37710]

139. L amino acid ligase  thr gln
   ATP + L-Glutamine + L-Threonine → ADP + H+ + Phosphate + Thr Gln  (cytosol)
   Genes: bacD [BSU37710]

140. 1 2 dihydroxy 3 keto 5 methylthiopentene dioxygenase  3 methylthiopropionate
   1 2 dihydroxy 3 keto 5 methylthiopentene + O2 → 3 Methylthiopropionate + Carbon monoxide + Formate  (cytosol)
   Genes: mtnD [BSU13620]

141. Spermidine acetyltransferase, EC 2.3.1.57
   Acetyl-CoA + Spermidine → N1-Acetylspermidine + CoA + H+  (cytosol)
   Genes: bltD [BSU26600]

142. Urease, EC 3.5.1.5
   H2O + 2 H+ + Urea → CO2 + 2 Ammonium  (cytosol)
   Genes: ureB [BSU36650] and ureA [BSU36660] and ureC [BSU36640]

143. ATPL arginine N phosphotransferase, EC 2.7.3.3
   L-Arginine + ATP ⇌ ADP + L Arginine phosphate + H+  (cytosol)

144. Arginase, EC 3.5.3.1
   L-Arginine + H2O → L Ornithine + Urea  (cytosol)
   Genes: argI [BSU40320]

145. Succinate-semialdehyde dehydrogenase (NADP), EC 1.2.1.16, 1.2.1.79
   H2O + NADP+ + Succinic semialdehyde → 2 H+ + NADPH + Succinate  (cytosol)
   Genes: gabD [BSU03910]

146. Dihydroxy acid dehydratase  2 3 dihydroxy 3 methylpentanoate
   (R)-2,3-Dihydroxy-3-methylpentanoate → R 2 Oxo 3 methylpentanoate + H2O  (cytosol)
   Genes: ilvD [BSU21870]

147. Isoleucine dehydrogenase, EC 1.4.1.20, 1.4.1.9
   H2O + L-Isoleucine + NAD+ ⇌ R 2 Oxo 3 methylpentanoate + H+ + NADH + Ammonium  (cytosol)
   Genes: bcd [BSU24080]

148. Adenylyl-sulfate kinase, EC 2.7.1.25
   Adenosine 5'-phosphosulfate + ATP ⇌ ADP + H+ + 3'-Phosphoadenylyl sulfate  (cytosol)
   Genes: cysC [BSU15600]

149. Phosphoadenylyl-sulfate reductase (thioredoxin), EC 1.8.4.8
   3'-Phosphoadenylyl sulfate + Reduced thioredoxin → 2 H+ + Adenosine 3',5'-bisphosphate + Sulfite + Oxidized thioredoxin  (cytosol)
   Genes: cysH [BSU15570]

150. L-alanine dehydrogenase, EC 1.4.1.1
   L-Alanine + H2O + NAD+ → H+ + NADH + Ammonium + Pyruvate  (cytosol)
   Genes: ald [BSU31930]

151. Alanine racemase, EC 5.1.1.1
   L-Alanine ⇌ D-Alanine  (cytosol)
   Genes: alrA [BSU04640]

152. D amino acid oxidase, EC 1.4.3.19, 1.4.3.3
   D-Alanine + H2O + O2 → Hydrogen peroxide + Ammonium + Pyruvate  (cytosol)
   Genes: thiO [BSU11670]

153. Adenosine 5'-phosphosulfate reductase;, EC 1.8.4.10
   Adenosine 5'-phosphosulfate + Reduced thioredoxin → AMP + 2 H+ + Sulfite + Oxidized thioredoxin  (cytosol)
   Genes: cysH [BSU15570]

154. ATP phosphoribosyltransferase, EC 2.4.2.17
   ATP + 5-Phospho-alpha-D-ribose 1-diphosphate ⇌ Diphosphate + 1-(5-Phosphoribosyl)-ATP  (cytosol)
   Genes: hisG [BSU34920]

155. Phosphoribosyl-ATP pyrophosphatase, EC 3.6.1.31
   H2O + 1-(5-Phosphoribosyl)-ATP → H+ + Diphosphate + 1-(5-Phosphoribosyl)-AMP  (cytosol)
   Genes: hisIE [BSU34860]

156. Phosphoribosyl AMP cyclohydrolase, EC 3.5.4.19
   H2O + H+ + 1-(5-Phosphoribosyl)-AMP → 1-(5-Phosphoribosyl)-5-[(5-phosphoribosylamino)methylideneamino]imidazole-4-carboxamide  (cytosol)
   Genes: hisIE [BSU34860]

157. 1-(5-phosphoribosyl)-5-[(5-phosphoribosylamino)methylideneamino)imidazole-4-carboxamide isomerase, EC 5.3.1.16
   1-(5-Phosphoribosyl)-5-[(5-phosphoribosylamino)methylideneamino]imidazole-4-carboxamide ⇌ 5-[(5-phospho-1-deoxyribulos-1-ylamino)methylideneamino]-1-(5-phosphoribosyl)imidazole-4-carboxamide  (cytosol)
   Genes: hisA [BSU34880]

158. D alanyl aminopeptidase, EC 3.4.13.22
   D-Alanyl-D-alanine + H2O → 2 D-Alanine  (extracellular space)
   Genes: dppA [BSU12920]

159. 3-deoxy-D-arabino-heptulosonate 7-phosphate synthetase, EC 2.5.1.54
   D-Erythrose 4-phosphate + H2O + Phosphoenolpyruvate → 2-Dehydro-3-deoxy-D-arabino-heptonate 7-phosphate + Phosphate  (cytosol)
   Genes: aroX [BSU29750]

160. 3-dehydroquinate synthase, EC 4.2.3.4
   2-Dehydro-3-deoxy-D-arabino-heptonate 7-phosphate → 3-Dehydroquinate + Phosphate  (cytosol)
   Genes: aroB [BSU22700]

161. 3-dehydroquinate dehydratase, irreversible, EC 4.2.1.10
   3-Dehydroquinate ⇌ 3-Dehydroshikimate + H2O  (cytosol)
   Genes: aroC [BSU23080]

162. Shikimate dehydrogenase, EC 1.1.1.25, 1.1.1.282
   3-Dehydroshikimate + H+ + NADPH ⇌ NADP+ + Shikimate  (cytosol)
   Genes: aroE [BSU25660]

163. Shikimate kinase, EC 2.7.1.71
   ATP + Shikimate → ADP + H+ + Shikimate 5-phosphate  (cytosol)
   Genes: aroK [BSU03150]

164. 3-phosphoshikimate 1-carboxyvinyltransferase, EC 2.5.1.19
   Phosphoenolpyruvate + Shikimate 5-phosphate ⇌ 5-O-(1-Carboxyvinyl)-3-phosphoshikimate + Phosphate  (cytosol)
   Genes: aroA [BSU22600]

165. Chorismate synthase, EC 4.2.3.5
   5-O-(1-Carboxyvinyl)-3-phosphoshikimate → Chorismate + Phosphate  (cytosol)
   Genes: aroF [BSU22710]

166. Chorismate mutase, EC 5.4.99.5
   Chorismate → Prephenate  (cytosol)
   Genes: thrR [BSU27910] or aroH [BSU22690] or aroX [BSU29750]

167. Prephenate dehydrogenase, EC 1.3.1.12
   NAD+ + Prephenate → 3-(4-Hydroxyphenyl)pyruvate + CO2 + NADH  (cytosol)
   Genes: tyrA [BSU22610]

168. Prephenate dehydratase, EC 4.2.1.51, 4.2.1.91
   H+ + Prephenate → CO2 + H2O + Phenylpyruvate  (cytosol)
   Genes: pheA [BSU27900]

169. Dihydroxy-acid dehydratase (2,3-dihydroxy-3-methylbutanoate), EC 4.2.1.9
   (R)-2,3-Dihydroxy-3-methylbutanoate → 3-Methyl-2-oxobutanoate + H2O  (cytosol)
   Genes: ilvD [BSU21870]

170. Formylmethionine deformylase, EC 3.5.1.31
   N Formyl L methionine + H2O → Formate + L-Methionine  (cytosol)
   Genes: defA [BSU15720]

171. Gamma glutamyltransferase, EC 3.4.19, 3.4.19.13
   Reduced glutathione + H2O → Cys-Gly + L-Glutamate  (extracellular space)
   Genes: ggt [BSU18410]

172. Glutamyl-tRNA reductase, EC 1.2.1.70
   L-Glutamyl-tRNA(Glu) + H+ + NADPH → L-Glutamate 1-semialdehyde + NADP+ + TRNA (Glu)  (cytosol)
   Genes: hemA [BSU28170]

173. 3 hydroxyisobutyryl CoA hydrolase, EC 3.1.2.4
   H2O + S 3 Hydroxyisobutyryl CoA → 3-Hydroxy-2-methylpropanoate + CoA + 2 H+  (cytosol)

174. 3 hydroxyisobutyrate dehydrogenase
   3-Hydroxy-2-methylpropanoate + NAD+ → H+ + 2R 2 Methyl 3 oxopropanoate + NADH  (cytosol)
   Genes: yfjR [BSU07990]

175. Methylmalonate semialdehyde dehydrogenase
   CoA + 2R 2 Methyl 3 oxopropanoate + NAD+ → CO2 + NADH + Propanoyl-CoA  (cytosol)
   Genes: iolA [BSU39760]

176. 3 hydroxy 1 pyrroline 5 carboxylate dehydrogenase, EC 1.5.1.12
   L 1 Pyrroline 3 hydroxy 5 carboxylate + 2 H2O + NAD+ → 4-Hydroxy-L-glutamate + H+ + NADH  (cytosol)
   Genes: rocA [BSU37780]

177. Homoserine dehydrogenase (NADPH), EC 1.1.1.3
   L-Homoserine + NADP+ ⇌ L-Aspartate 4-semialdehyde + H+ + NADPH  (cytosol)
   Genes: hom [BSU32260]

178. Homoserine kinase, EC 2.7.1.39
   ATP + L-Homoserine → ADP + H+ + O-Phospho-L-homoserine  (cytosol)
   Genes: thrB [BSU32240]

179. Threonine synthase, EC 4.2.3.1
   H2O + O-Phospho-L-homoserine → Phosphate + L-Threonine  (cytosol)
   Genes: thrC [BSU32250]

180. L amino acid ligase  Thr Thr
   ATP + 2 L-Threonine → ADP + H+ + Phosphate + Thr Thr  (cytosol)
   Genes: bacD [BSU37710]

181. L amino acid ligase  Thr Leu
   ATP + L-Leucine + L-Threonine → ADP + H+ + Phosphate + Thr Leu  (cytosol)
   Genes: bacD [BSU37710]

182. L amino acid ligase  Thr Phe
   ATP + L-Phenylalanine + L-Threonine → ADP + H+ + Phosphate + Thr Phe  (cytosol)
   Genes: bacD [BSU37710]

183. L-threonine dehydrogenase, EC 1.1.1.103
   NAD+ + L-Threonine → L-2-Amino-3-oxobutanoate + H+ + NADH  (cytosol)
   Genes: tdh [BSU16990]

184. L-threonine deaminase, EC 4.3.1.19
   L-Threonine → 2-Oxobutanoate + Ammonium  (cytosol)
   Genes: ilvA [BSU21770]

185. Homoserine O-succinyltransferase, EC 2.3.1.46
   L-Homoserine + Succinyl-CoA ⇌ CoA + O-Succinyl-L-homoserine  (cytosol)
   Genes: metAA [BSU21910]

186. O succinylhomoserine lyase  methanethiol, EC 4.2.99.9
   Methanethiol + O-Succinyl-L-homoserine → H+ + L-Methionine + Succinate  (cytosol)
   Genes: metI [BSU11870]

187. O succinylhomoserine lyase  elimination   reversible, EC 2.5.1.48, 4.2.99.9, 4.3.1
   H2O + O-Succinyl-L-homoserine → 2-Oxobutanoate + H+ + Ammonium + Succinate  (cytosol)
   Genes: metI [BSU11870]

188. 3-isopropylmalate dehydrogenase, EC 1.1.1.85
   3-Carboxy-2-hydroxy-4-methylpentanoate + NAD+ → 3-Carboxy-4-methyl-2-oxopentanoate + H+ + NADH  (cytosol)
   Genes: leuB [BSU28270]

189. 2-Oxo-4-methyl-3-carboxypentanoate decarboxylation, EC 1.1.1.85
   3-Carboxy-4-methyl-2-oxopentanoate + H+ → 4-Methyl-2-oxopentanoate + CO2  (cytosol)

190. 3-isopropylmalate dehydratase, EC 4.2.1.33
   3-Carboxy-2-hydroxy-4-methylpentanoate ⇌ 2-Isopropylmaleate + H2O  (cytosol)
   Genes: leuC [BSU28260] and leuD [BSU28250]

191. L amino acid ligase  Ala Val
   L-Alanine + ATP + L-Valine → ADP + Ala Val + H+ + Phosphate  (cytosol)
   Genes: bacD [BSU37710]

192. L amino acid ligase  Ala Leu
   L-Alanine + ATP + L-Leucine → ADP + Ala Leu + H+ + Phosphate  (cytosol)
   Genes: bacD [BSU37710]

193. L amino acid ligase  Ala Ile
   L-Alanine + ATP + L-Isoleucine → ADP + Ala Ile + H+ + Phosphate  (cytosol)
   Genes: bacD [BSU37710]

194. L amino acid ligase  Ala phe
   L-Alanine + ATP + L-Phenylalanine → ADP + Ala Phe + H+ + Phosphate  (cytosol)
   Genes: bacD [BSU37710]

195. L amino acid  Ala Tyr
   L-Alanine + ATP + L-Tyrosine → ADP + Ala Tyr + H+ + Phosphate  (cytosol)
   Genes: bacD [BSU37710]

196. L amino acid ligase  Ala Ala
   2 L-Alanine + ATP → ADP + Ala Ala + H+ + Phosphate  (cytosol)
   Genes: bacD [BSU37710]

197. Methylmalonate-semialdehyde dehydrogenase (propanol), EC 1.2.1.87
   CoA + NAD+ + Propanal → H+ + NADH + Propanoyl-CoA  (cytosol)
   Genes: iolA [BSU39760]

198. Methylmalonate-semialdehyde dehydrogenase (malonic semialdehyde), EC 1.2.1, 1.2.1.18, 1.2.1.27
   CoA + Malonate semialdehyde + NAD+ → Acetyl-CoA + CO2 + NADH  (cytosol)
   Genes: iolA [BSU39760]

199. Methylmalonate semialdehyde dehydrogenase  acylating
   CoA + S Methylmalonate semialdehyde + NAD+ → CO2 + NADH + Propanoyl-CoA  (cytosol)
   Genes: iolA [BSU39760]

200. Nitrite Reductase (NADH), EC 1.7.1.15, 1.7.1.4
   5 H+ + 3 NADH + Nitrite → 2 H2O + 3 NAD+ + Ammonium  (cytosol)
   Genes: nasD [BSU03300] and nasE [BSU03290]

201. Phosphoglycerate dehydrogenase, EC 1.1.1.95
   3-Phospho-D-glycerate + NAD+ ⇌ 3-Phosphohydroxypyruvate + H+ + NADH  (cytosol)
   Genes: serA [BSU23070]

202. PSP D, EC 3.1.3.3
   H2O + D-O-Phosphoserine → Phosphate + D-Serine  (cytosol)
   Genes: rsbX [BSU04740]

203. D-serine deaminase, EC 4.3.1.18
   D-Serine → Ammonium + Pyruvate  (cytosol)
   Genes: dsdA [BSU23770]

204. 5 deoxyribos 5 ylhomocysteinase, EC 4.4.1.21
   H2O + S-Ribosyl-L-homocysteine → L-Homocysteine + D-Ribose  (cytosol)

205. Sulfinoalanine decarboxylase, EC 4.1.1.15, 4.1.1.29
   L-Cysteate → CO2 + Taurine  (cytosol)

206. Sarcosine oxidase, EC 1.5.3.1
   H2O + O2 + Sarcosine → Formaldehyde + Glycine + Hydrogen peroxide  (cytosol)
   Genes: thiO [BSU11670]

207. Succinyl-diaminopimelate desuccinylase, EC 3.5.1.18
   H2O + N-Succinyl-LL-2,6-diaminoheptanedioate → LL-2,6-Diaminoheptanedioate + Succinate  (cytosol)
   Genes: yodQ [BSU19710]

Subsystem: Amino acids and related molecules